One subsystem of The Consensus Genome-Scale Metabolic Model of Yeast (hongzhonglu/digital_cell_course), a genome-scale metabolic model of Saccharomyces cerevisiae S288C: 6 reactions and 1 gene.

- H2O + leukotriene A4 <-> (5S,6S)-di-HETE in the cytoplasm. leukotriene A4 hydrolase (EC 3.3.2.6), encoded by LAP2. PMID 11601994.
- H2O + leukotriene A4 <-> (5S,6S)-di-HETE in the nucleus. leukotriene A4 hydrolase (EC 3.3.2.6), encoded by LAP2. PMID 11601994.
- H2O + leukotriene A4 <-> Delta(6)-trans,Delta(8)-cis-leukotriene B4 in the cytoplasm. leukotriene A4 hydrolase (EC 3.3.2.6), encoded by LAP2. PMID 11601994.
- H2O + leukotriene A4 <-> Delta(6)-trans,Delta(8)-cis-leukotriene B4 in the nucleus. leukotriene A4 hydrolase (EC 3.3.2.6), encoded by LAP2. PMID 11601994.
- H2O + leukotriene A4 <-> leukotriene B4 in the cytoplasm. leukotriene A4 hydrolase (EC 3.3.2.6), encoded by LAP2. PMID 11601994.
- H2O + leukotriene A4 <-> leukotriene B4 in the nucleus. leukotriene A4 hydrolase (EC 3.3.2.6), encoded by LAP2. PMID 11601994.

Subsystem: Arachidonic acid metabolism